Alcanivorax-pacificus (paromita98/RECONSTRUCTION-OF-GENOME-SCALE-METABOLIC-MODEL): trehalose degradation IV
Organism: Isoalcanivorax pacificus
3 reactions.

1. ATP:D-glucose 6-phosphotransferase (rxn00216_c0), EC 2.7.1.1, 2.7.1.2
   ATP + D-Glucose -> H+ + ADP + D-glucose-6-phosphate  (cytosol)

2. ATP:beta-D-glucose 6-phosphotransferase (rxn01169_c0), EC 2.7.1.1, 2.7.1.2
   ATP + beta-D-Glucose -> H+ + ADP + beta-D-Glucose 6-phosphate  (cytosol)

3. ATP:alpha-D-glucose 6-phosphotransferase (rxn15249_c0), EC 2.7.1.1, 2.7.1.2
   ATP + ALPHA-D-GLUCOSE -> H+ + ADP + 6-O-phosphonato-alpha-D-glucopyranose  (cytosol)